One subsystem of filtered-Reactions.tbl (DriesClose/Validation-PaRMMoSaHN), a genome-scale metabolic model of an organism or community that the file does not name: 8 reactions and 6 genes.

1. hydrogen-carbonate:L-glutamine amido-ligase (ADP-forming, carbamate-phosphorylating), EC 6.3.5.5, 2.7.2.9
   H2O + 2 ATP + L-Glutamine + H2CO3 -> Phosphate + 2 H+ + 2 ADP + L-Glutamate + Carbamoylphosphate  (cytosol)
   Genes: EABAIN_07310 and EABAIN_08630

2. Carbamoyl-phosphate:L-aspartate carbamoyltransferase, EC 2.1.3.2
   Carbamoylphosphate + L-Aspartate <-> Phosphate + H+ + N-Carbamoyl-L-aspartate  (cytosol)

3. (S)-Dihydroorotate amidohydrolase, EC 3.5.2.3
   H2O + S-Dihydroorotate <-> H+ + N-Carbamoyl-L-aspartate  (cytosol)
   Genes: EABAIN_05725

4. (S)-dihydroorotate:NAD+ oxidoreductase, EC 1.3.1.14
   NAD + S-Dihydroorotate -> H+ + NADH + Orotate  (cytosol)
   Genes: EABAIN_07240

5. Orotidine-5'-phosphate:diphosphate phospho-alpha-D-ribosyl-transferase, EC 2.4.2.10
   PRPP + Orotate -> PPi + H+ + Orotidylic acid  (cytosol)
   Genes: EABAIN_05720

6. orotidine-5'-phosphate carboxy-lyase (UMP-forming), EC 4.1.1.23
   H+ + Orotidylic acid -> CO2 + UMP  (cytosol)
   Genes: EABAIN_07230

7. rxn07456, EC 6.3.5.5, 2.7.2.9
   2 ATP + H2CO3 + NH3 -> Phosphate + 2 H+ + 2 ADP + Carbamoylphosphate  (cytosol)
   Genes: EABAIN_07310 and EABAIN_08630

8. 5-fluorouridine monophosphate:diphosphate phospho-alpha-D-ribosyl-transferase, EC 2.4.2.10
   PRPP + 5-FU -> PPi + 5-Fluorouridine monophosphate  (cytosol)
   Genes: EABAIN_05720

Genes: EABAIN_07310, EABAIN_08630, EABAIN_07230, EABAIN_07240, EABAIN_05720, EABAIN_05725

Subsystem: UMP biosynthesis III